De Novo Triacylglycerol Biosynthesis TG(20:2(11Z,14Z)/14:1(9Z)/18:4(6Z,9Z,12Z,15Z)) (SMP0160171, PW161840)

Organism: Bos taurus
Category: Metabolite Pathway / Metabolic
Propagated by homology from SMP0034521

Description:
A triglyceride (TG, triacylglycerol, TAG, or triacylglyceride) is an ester derived from glycerol and three fatty acids. Triglycerides are the main constituents of body fat in humans and other animals, as well as vegetable fat. They are also present in the blood to enable the bidirectional transference of adipose fat and blood glucose from the liver, and are a major component of human skin oils. (Wikipedia) De novo biosynthesis of triglycerides is also known as the phosphatidic acid pathway, and it is mainly associated with the liver and adipose tissue. All membrane-localized enzymes are coloured dark green in the image. First, dihydroxyacetone phosphate (or glycerone phosphate) from glycolysis is used by the cytosolic enzyme glycerol-3-phosphate dehydrogenase [NAD(+)] to synthesize sn-glycerol 3-phosphate. Second, the mitochondrial outer membrane enzyme glycerol-3-phosphate acyltransferase esterifies an acyl-group to the sn-1 position of sn-glycerol 3-phosphate to form 1-acyl-sn-glycerol 3-phosphate (lysophosphatidic acid or LPA). The next three steps are localized to the endoplasmic reticulum membrane. The enzyme 1-acyl-sn-glycerol-3-phosphate acyltransferase converts LPA into phosphatidic acid (1,2-diacyl-sn-glycerol 3-phosphate) by esterifying an acyl-group to the sn-2 position of the glycerol backbone. Next, magnesium-dependent phosphatidate phosphatase catalyzes the conversion of phosphatidic acid into diacylglycerol. Last, the enzyme diacylglycerol O-acyltransferase synthesizes triacylglycerol from diacylglycerol and a fatty acyl-CoA.

Reactions among these elements:
1. Dihydroxyacetone phosphate + NADH => Glycerol 3-phosphate + NAD; catalysed by Glycerol-3-phosphate dehydrogenase [NAD(+)], cytoplasmic (GPD1)
2. Eicosadienoyl-CoA + Glycerol 3-phosphate => Coenzyme A + LysoPA(20:2(11Z,14Z)/0:0); catalysed by Glycerol-3-phosphate acyltransferase (GNPAT)
3. LysoPA(20:2(11Z,14Z)/0:0) + Myristoleoyl-CoA => Coenzyme A + PA(20:2(11Z,14Z)/14:1(9Z)); catalysed by 1-Acyl-sn-glycerol-3-phosphate acyltransferase
4. PA(20:2(11Z,14Z)/14:1(9Z)) + Water => DG(20:2(11Z,14Z)/14:1(9Z)/0:0) + Phosphate; catalysed by Phosphatidate phosphatase
5. DG(20:2(11Z,14Z)/14:1(9Z)/0:0) + Stearidonoyl-CoA => TG(20:2(11Z,14Z)/14:1(9Z)/18:4(6Z,9Z,12Z,15Z)) + Coenzyme A; catalysed by Diacylglycerol O-acyltransferase

Proteins:
Glycerol-3-phosphate dehydrogenase [NAD(+)], cytoplasmic (GPD1, Q5EA88)

Metabolites:
Coenzyme A; DG(20:2(11Z,14Z)/14:1(9Z)/0:0); Dihydroxyacetone phosphate; Eicosadienoyl-CoA; Glycerol 3-phosphate; Hydrogen Ion; LysoPA(20:2(11Z,14Z)/0:0); Myristoleoyl-CoA; NAD; NADH; PA(20:2(11Z,14Z)/14:1(9Z)); Phosphate; Stearidonoyl-CoA; TG(20:2(11Z,14Z)/14:1(9Z)/18:4(6Z,9Z,12Z,15Z)); Water

References:
PMID 16305752, PMID 16276094, PMID 11860120, PMID 19393038, PMID 11827942, PMID 12077321